Citrate cycle (TCA cycle) - Escherichia coli NA114 (UPEC)
KEGG pathway ena00020
Organism: Escherichia coli NA114 (UPEC) (Prokaryotes > Bacteria > Enterobacteria > Escherichia)
Projected from a reference pathway through KEGG orthologs, so not all of it need apply to this organism.
Class: Metabolism > Carbohydrate metabolism

The citrate cycle (TCA cycle, Krebs cycle) is an important aerobic pathway for the final steps of the oxidation of carbohydrates and fatty acids. The cycle starts with acetyl-CoA, the activated form of acetate, derived from glycolysis and pyruvate oxidation for carbohydrates and from beta oxidation of fatty acids. The two-carbon acetyl group in acetyl-CoA is transferred to the four-carbon compound of oxaloacetate to form the six-carbon compound of citrate. In a series of reactions two carbons in citrate are oxidized to CO2 and the reaction pathway supplies NADH for use in the oxidative phosphorylation and other metabolic processes. The pathway also supplies important precursor metabolites including 2-oxoglutarate. At the end of the cycle the remaining four-carbon part is transformed back to oxaloacetate. According to the genome sequence data, many organisms seem to lack genes for the full cycle, but contain genes for specific segments.

Citrate cycle (TCA cycle, Krebs cycle) (module M00009, complete in this genome):
1. Acetyl-CoA + Oxaloacetate <=> Citrate. Citrate + CoA <=> Acetyl-CoA + H2O + Oxaloacetate (R00351, EC 2.3.3.1, 2.3.3.5). Catalysed by citrate synthase: gltA (ECNA114_0656); 2-methylcitrate synthase: prpC (ECNA114_0320).
2. Citrate <=> Isocitrate. Citrate <=> cis-Aconitate + H2O (R01325, EC 4.2.1.3). Catalysed by aconitate hydratase 2 / 2-methylisocitrate dehydratase: acnB (ECNA114_0110); aconitate hydratase A / 2-methylisocitrate dehydratase: acnA (ECNA114_1467). Then: Isocitrate <=> cis-Aconitate + H2O (R01900, EC 4.2.1.3). Catalysed by aconitate hydratase 2 / 2-methylisocitrate dehydratase: acnB; aconitate hydratase A / 2-methylisocitrate dehydratase: acnA. Alternatively: Citrate <=> Isocitrate (R01324, EC 4.2.1.3). Catalysed by aconitate hydratase 2 / 2-methylisocitrate dehydratase: acnB; aconitate hydratase A / 2-methylisocitrate dehydratase: acnA.
3. Isocitrate => 2-Oxoglutarate. Isocitrate + NADP+ <=> Oxalosuccinate + NADPH + H+ (R01899, EC 1.1.1.42). Catalysed by isocitrate dehydrogenase: icdA (ECNA114_1194). Then: Oxalosuccinate <=> 2-Oxoglutarate + CO2 (R00268, EC 1.1.1.42). Catalysed by isocitrate dehydrogenase: icdA. Alternatively: Isocitrate + NADP+ <=> 2-Oxoglutarate + CO2 + NADPH + H+ (R00267, EC 1.1.1.42). Catalysed by isocitrate dehydrogenase: icdA.
4. 2-Oxoglutarate + Enzyme N6-(lipoyl)lysine => [Dihydrolipoyllysine-residue succinyltransferase] S-succinyldihydrolipoyllysine. 2-Oxoglutarate + Thiamin diphosphate <=> 3-Carboxy-1-hydroxypropyl-ThPP + CO2 (R00621, EC 1.2.4.2). Catalysed by 2-oxoglutarate dehydrogenase E1 component: sucA1 (ECNA114_0661), sucA (ECNA114_4217). Then: 3-Carboxy-1-hydroxypropyl-ThPP + Enzyme N6-(lipoyl)lysine <=> [Dihydrolipoyllysine-residue succinyltransferase] S-succinyldihydrolipoyllysine + Thiamin diphosphate (R03316, EC 1.2.4.2). Catalysed by 2-oxoglutarate dehydrogenase E1 component: sucA1, sucA. Alternatively: 2-Oxoglutarate + Enzyme N6-(lipoyl)lysine <=> [Dihydrolipoyllysine-residue succinyltransferase] S-succinyldihydrolipoyllysine + CO2 (R01700, EC 1.2.4.2). Catalysed by 2-oxoglutarate dehydrogenase E1 component: sucA1, sucA.
5. [Dihydrolipoyllysine-residue succinyltransferase] S-succinyldihydrolipoyllysine <=> Succinyl-CoA + Enzyme N6-(dihydrolipoyl)lysine. Succinyl-CoA + Enzyme N6-(dihydrolipoyl)lysine <=> CoA + [Dihydrolipoyllysine-residue succinyltransferase] S-succinyldihydrolipoyllysine (R02570, EC 2.3.1.61). Catalysed by 2-oxoglutarate dehydrogenase E2 component (dihydrolipoamide succinyltransferase): sucB1 (ECNA114_0662), sucB (ECNA114_4218).
6. Enzyme N6-(dihydrolipoyl)lysine <=> Enzyme N6-(lipoyl)lysine. Enzyme N6-(dihydrolipoyl)lysine + NAD+ <=> Enzyme N6-(lipoyl)lysine + NADH + H+ (R07618, EC 1.8.1.4). Catalysed by dihydrolipoyl dehydrogenase: lpdA (ECNA114_0108), ECNA114_4219.
7. Succinyl-CoA <=> Succinate. ATP + Succinate + CoA <=> ADP + Orthophosphate + Succinyl-CoA (R00405, EC 6.2.1.5). Catalysed by succinyl-CoA synthetase alpha subunit: sucD (ECNA114_0664), ECNA114_4221; succinyl-CoA synthetase beta subunit: sucC (ECNA114_0663), ECNA114_4220.
8. Succinate <=> Fumarate. Quinone + Succinate <=> Hydroquinone + Fumarate (R02164, EC 1.3.5.1). Catalysed by succinate dehydrogenase flavoprotein subunit: sdhA (ECNA114_0659); succinate dehydrogenase iron-sulfur subunit: sdhB (ECNA114_0660); succinate dehydrogenase cytochrome b subunit: sdhC (ECNA114_0657); succinate dehydrogenase membrane anchor subunit: sdhD (ECNA114_0658); succinate dehydrogenase flavoprotein subunit: frdA (ECNA114_4374); succinate dehydrogenase iron-sulfur subunit: frdB (ECNA114_4373); succinate dehydrogenase subunit C: frdC (ECNA114_4372).
9. Fumarate <=> (S)-Malate. (S)-Malate <=> Fumarate + H2O (R01082, EC 4.2.1.2). Catalysed by fumarate hydratase, class I: fumA (ECNA114_1659), fumB (ECNA114_4303); fumarate hydratase, class II: fumC (ECNA114_1658).
10. (S)-Malate => Oxaloacetate. (S)-Malate + NAD+ <=> Oxaloacetate + NADH + H+ (R00342, EC 1.1.1.37). Catalysed by malate dehydrogenase: mdh (ECNA114_3308). Alternatively: (S)-Malate + Quinone <=> Oxaloacetate + Hydroquinone (R00361, EC 1.1.5.4). Catalysed by malate dehydrogenase (quinone): yojH (ECNA114_2303).

Modules complete in this genome:
- Citrate cycle, first carbon oxidation, oxaloacetate => 2-oxoglutarate (M00010)
- Citrate cycle, second carbon oxidation, 2-oxoglutarate => oxaloacetate (M00011)
- Gluconeogenesis, oxaloacetate => fructose-6P (M00003)
- Citrate cycle (TCA cycle, Krebs cycle) (M00009)
- Pyruvate oxidation, pyruvate => acetyl-CoA (M00307)
- Methylcitrate cycle (M00982)
